Cardiolipin Biosynthesis CL(20:2(11Z,14Z)/16:1(9Z)/22:5(7Z,10Z,13Z,16Z,19Z)/16:1(9Z)) (SMP0688506)

Organism: Rattus norvegicus
Category: Metabolite Pathway / Metabolic
Propagated by homology from SMP0

Summary:
Cardiolipin (CL) is an important component of the inner mitochondrial membrane where it constitutes about 20% of the total lipid composition. It is essential for the optimal function of numerous enzymes that are involved in mitochondrial energy metabolism (Wikipedia). Cardiolipin biosynthesis occurs mainly in the mitochondria, but there also exists an alternative synthesis route for CDP-diacylglycerol that takes place in the endoplasmic reticulum. This second route may supplement this pathway. All membrane-localized enzymes are coloured dark green in the image. First, dihydroxyacetone phosphate (or glycerone phosphate) from glycolysis is used by the cytosolic enzyme glycerol-3-phosphate dehydrogenase [NAD(+)] to synthesize sn-glycerol 3-phosphate. Second, the mitochondrial outer membrane enzyme glycerol-3-phosphate acyltransferase esterifies an acyl-group to the sn-1 position of sn-glycerol 3-phosphate to form 1-acyl-sn-glycerol 3-phosphate (lysophosphatidic acid or LPA). Third, the enzyme 1-acyl-sn-glycerol-3-phosphate acyltransferase converts LPA into phosphatidic acid (PA or 1,2-diacyl-sn-glycerol 3-phosphate) by esterifying an acyl-group to the sn-2 position of the glycerol backbone. PA is then transferred to the inner mitochondrial membrane to continue cardiolipin synthesis. Fourth, magnesium-dependent phosphatidate cytidylyltransferase catalyzes the conversion of PA into CDP-diacylglycerol. Fifth, CDP-diacylglycerol--glycerol-3-phosphate 3-phosphatidyltransferase synthesizes phosphatidylglycerophosphate (PGP). Sixth, phosphatidylglycerophosphatase and protein-tyrosine phosphatase dephosphorylates PGP to form phosphatidylglycerol (PG). Last, cardiolipin synthase catalyzes the synthesis of cardiolipin by transferring a phosphatidyl group from a second CDP-diacylglycerol to PG. It requires a divalent metal cation cofactor.

References:
PMID 15057822, PMID 22673903, PMID 15489334, PMID 15632090